AGORA2 Streptococcus agalactiae FSL S3 003: Alanine and aspartate metabolism
Organism: Streptococcus agalactiae FSL S3 003
8 reactions and 8 genes.

1. Alanine Racemase, EC 5.1.1.1
   L-alanine ⇌ D-alanine  (cytosol)
   Genes: 1154806.3.1878.peg

2. D-alanine--D-alanine ligase (EC 6.3.2.4)
   2 D-alanine + ATP → ADP + D-Alanyl-D-alanine + proton + hydrogenphosphate  (cytosol)

3. N-Acetyl-L-Aspartate Amidohydrolase, EC 3.5.1.15
   N-acetyl-L-aspartate(2-) + Water → Acetate + L-aspartate  (cytosol)
   Genes: SAG0048_RS112320

4. argininosuccinate synthase, reversible, EC 6.3.4.5
   L-aspartate + ATP + L-citrulline ⇌ AMP + N(omega)-(L-Arginino)succinate + proton + Diphosphate  (cytosol)
   Genes: 1154806.3.523_23.peg

5. Argininosuccinate Lyase, EC 4.3.2.1
   N(omega)-(L-Arginino)succinate ⇌ L-arginine + Fumarate  (cytosol)
   Genes: 1154806.3.522_26.peg or 1154806.3.779_25.peg

6. asparagine synthetase, EC 6.3.1.1
   L-aspartate + ATP + Ammonium → AMP + L-asparagine + proton + Diphosphate  (cytosol)
   Genes: 1154806.3.1043.peg

7. L-Asparagine Amidohydrolase / Cyanoamino Acid Metabolism / Nitrogen Metabolism Ec:3.5.1.1 Ec:3.5.1.38
   L-asparagine + Water → L-aspartate + Ammonium  (cytosol)
   Genes: 1154806.3.1873_15.peg

8. Aspartate Transaminase, EC 2.6.1.1
   2-Oxoglutarate + L-aspartate ⇌ L-glutamate + Oxaloacetate  (cytosol)
   Genes: 1154806.3.486.peg